One subsystem of AGORA2 Salmonella enterica subsp enterica serovar Enteritidis str CVM 56 3991, a genome-scale metabolic model of Salmonella enterica subsp enterica serovar Enteritidis str CVM 56 3991, version 2.01: 23 reactions and 17 genes.

- 2 ATP + L-glutamine + Water + Bicarbonate → 2 ADP + Carbamoyl phosphate + L-glutamate + 2 proton + hydrogenphosphate in the cytosol. Carbamoyl-Phosphate Synthase (Glutamine-Hydrolysing) (EC 6.3.5.5), encoded by 925128.3.869_4.peg or 925128.3.870_1.peg.
- L-aspartate + Carbamoyl phosphate → N-Carbamoyl-L-aspartate + proton + hydrogenphosphate in the cytosol. aspartate carbamoyltransferase (EC 2.1.3.2), encoded by 925128.3.3817_5.peg.
- (S)-dihydroorotate + Water ⇌ N-Carbamoyl-L-aspartate + proton in the cytosol. Dihydroorotase (EC 3.5.2.3), encoded by 925128.3.3537_6.peg.
- ATP + L-glutamine + Water + UTP → ADP + CTP + L-glutamate + 2 proton + hydrogenphosphate in the cytosol. CTP Synthase (Glutamine) (EC 6.3.4.2), encoded by 925128.3.1573_19.peg.
- (S)-dihydroorotate + Ubiquinone-8 → Orotate + Ubiquinol-8 in the cytosol. dihydoorotic acid dehydrogenase (quinone8) (EC 1.3.5.2), encoded by 925128.3.2547_12.peg.
- Orotate + 5-Phospho-alpha-D-ribose 1-diphosphate → Orotidine 5-phosphate + Diphosphate in the cytosol. Orotidine-5-phosphate pyrophosphate phosphoribosyltransferase (EC 2.4.2.10), encoded by 925128.3.779_13.peg.
- proton + Orotidine 5-phosphate → Carbon dioxide + UMP in the cytosol. Orotidine-5-Phosphate Decarboxylase (EC 4.1.1.23), encoded by 925128.3.4322_14.peg.
- (S)-dihydroorotate + Menaquinone 8 → Menaquinol 8 + Orotate in the cytosol. dihydroorotic acid (menaquinone-8) (EC 1.3.5.2), encoded by 925128.3.2547_12.peg.
- ATP + Uridine → ADP + proton + UMP in the cytosol. Uridine Kinase (ATP:Uridine) (EC 2.7.1.213, 2.7.1.48), encoded by SEEE3991_RS41310.
- Cytidine + dCTP → CMP + dCDP + proton in the cytosol. cytidine kinase (dCTP:Cytidine) (EC 2.7.1.48), encoded by SEEE3991_RS41310.
- Cytidine + dUTP → CMP + dUDP + proton in the cytosol. cytidine kinase (dUTP:Cytidine) (EC 2.7.1.48), encoded by SEEE3991_RS41310.
- Cytidine + dATP → CMP + dADP + proton in the cytosol. cytidine kinase (dATP:Cytidine) (EC 2.7.1.48), encoded by SEEE3991_RS41310.
- Cytidine + dGTP → CMP + dGDP + proton in the cytosol. cytidine kinase (dGTP:Cytidine) (EC 2.7.1.48), encoded by SEEE3991_RS41310.
- Cytidine + dTTP → CMP + dTDP + proton in the cytosol. cytidine kinase (dTTP:Cytidine) (EC 2.7.1.48), encoded by SEEE3991_RS41310.
- GTP + Uridine → GDP + proton + UMP in the cytosol. uridine kinase (GTP:Uridine) (EC 2.7.1.48), encoded by SEEE3991_RS41310.
- ITP(3-) + Uridine → proton + IDP(3-) + UMP in the cytosol. uridine kinase (ITP:Uridine) (EC 2.7.1.48), encoded by SEEE3991_RS41310.
- Uridine + UTP → proton + UDP + UMP in the cytosol. uridine kinase (UTP:Uridine) (EC 2.7.1.48), encoded by SEEE3991_RS41310.
- dCTP + Uridine → dCDP + proton + UMP in the cytosol. uridine kinase (dCTP:Uridine) (EC 2.7.1.48), encoded by SEEE3991_RS41310.
- dUTP + Uridine → dUDP + proton + UMP in the cytosol. uridine kinase (dUTP:Uridine) (EC 2.7.1.48), encoded by SEEE3991_RS41310.
- dATP + Uridine → dADP + proton + UMP in the cytosol. uridine kinase (dATP:Uridine) (EC 2.7.1.48), encoded by SEEE3991_RS41310.
- dGTP + Uridine → dGDP + proton + UMP in the cytosol. uridine kinase (dGTP:Uridine) (EC 2.7.1.48), encoded by SEEE3991_RS41310.
- dTTP + Uridine → dTDP + proton + UMP in the cytosol. uridine kinase (dTTP:Uridine) (EC 2.7.1.48), encoded by SEEE3991_RS41310.
- alpha-D-Ribose 5-phosphate + uracil ⇌ Water + Pseudouridine 5-phosphate in the cytosol. yUMP synthetase (EC 4.2.1.70), encoded by (SEEE3991_RS25830 and SEEE3991_RS39315) or (SEEE3991_RS28250 and SEEE3991_RS43975 and SEEE3991_RS26650 and SEEE3991_RS40015 and SEEE3991_RS42720 and SEEE3991_RS40270).

Genes: 925128.3.3817_5.peg, 925128.3.869_4.peg, 925128.3.870_1.peg, 925128.3.1573_19.peg, 925128.3.2547_12.peg, 925128.3.3537_6.peg, 925128.3.4322_14.peg, 925128.3.779_13.peg, SEEE3991_RS41310, SEEE3991_RS25830, SEEE3991_RS39315, SEEE3991_RS28250, SEEE3991_RS43975, SEEE3991_RS26650, SEEE3991_RS40015, SEEE3991_RS42720, SEEE3991_RS40270

Subsystem: Pyrimidine synthesis